A KEGG organism pathway
Organism: Zymomonas mobilis subsp. mobilis ATCC 10988 (Prokaryotes > Bacteria > Alphaproteobacteria > Zymomonas)
Derived from the reference map by orthology, which does not show that the pathway is active here.

## Reactions
2-Phosphoglycolate => Glycolate. 2-Phosphoglycolate + H2O <=> Glycolate + Orthophosphate (R01334, EC 3.1.3.18). Catalysed by phosphoglycolate phosphatase: Zmob_1023, Zmob_1350.
Hydrogen peroxide => Oxygen. 2 Hydrogen peroxide <=> Oxygen + 2 H2O (R00009, EC 1.11.1.6). Catalysed by catalase: Zmob_0385.
Glycine => L-Serine. 5,10-Methylenetetrahydrofolate + Glycine + H2O <=> Tetrahydrofolate + L-Serine (R00945, EC 2.1.2.1). Catalysed by glycine hydroxymethyltransferase: Zmob_0130.
Hydroxypyruvate => D-Glycerate. D-Glycerate + NAD+ <=> Hydroxypyruvate + NADH + H+ (R01388, EC 1.1.1.81). Catalysed by glyoxylate/hydroxypyruvate reductase: Zmob_1284.
Hydroxypyruvate => D-Glycerate. D-Glycerate + NADP+ <=> Hydroxypyruvate + NADPH + H+ (R01392, EC 1.1.1.79, 1.1.1.81). Catalysed by glyoxylate/hydroxypyruvate reductase: Zmob_1284.
Glycine => Ammonia. Glycine + Tetrahydrofolate + NAD+ <=> 5,10-Methylenetetrahydrofolate + Ammonia + CO2 + NADH + H+ (R01221, EC 1.4.1.27). Catalysed by dihydrolipoyl dehydrogenase: Zmob_1037.
Acetyl-CoA + Oxaloacetate <=> Citrate. Citrate + CoA <=> Acetyl-CoA + H2O + Oxaloacetate (R00351, EC 2.3.3.1). Catalysed by citrate synthase: Zmob_1229.
Citrate <=> cis-Aconitate. Citrate <=> cis-Aconitate + H2O (R01325, EC 4.2.1.3). Catalysed by aconitate hydratase: Zmob_1070.
cis-Aconitate <=> Isocitrate. Isocitrate <=> cis-Aconitate + H2O (R01900, EC 4.2.1.3). Catalysed by aconitate hydratase: Zmob_1070.
Glycolate <=> Glyoxylate. Glycolate + NADP+ <=> Glyoxylate + NADPH + H+ (R00465, EC 1.1.1.79). Catalysed by glyoxylate/hydroxypyruvate reductase: Zmob_1284.
L-Glutamate => L-Glutamine. ATP + L-Glutamate + Ammonia <=> ADP + Orthophosphate + L-Glutamine (R00253, EC 6.3.1.2). Catalysed by glutamine synthetase: Zmob_1019.
D-Glycerate => 2-Phospho-D-glycerate. D-Glycerate + ATP <=> 2-Phospho-D-glycerate + ADP (R08572, EC 2.7.1.165). Catalysed by glycerate 2-kinase: Zmob_0758.
4-Hydroxy-2-oxoglutarate <=> Pyruvate + Glyoxylate (R00470, EC 4.1.3.42). Catalysed by 2-dehydro-3-deoxyphosphogluconate aldolase / (4S)-4-hydroxy-2-oxoglutarate aldolase: Zmob_0313.

This pathway is Glyoxylate and dicarboxylate metabolism - Zymomonas mobilis subsp. mobilis ATCC 10988.
KEGG pathway zmm00630
Class: Metabolism > Carbohydrate metabolism
